Biosynthesis of cofactors - Comamonas sediminis (part 1 of 2)
KEGG pathway csen01240
Organism: Comamonas sediminis (Prokaryotes > Bacteria > Betaproteobacteria > Comamonas)
Projected from a reference pathway through KEGG orthologs, so not all of it need apply to this organism.
Class: Pathway map

Heme biosynthesis, plants and bacteria, glutamate => heme (module M00121, complete in this genome):
Step 1: L-Glutamate => L-Glutamyl-tRNA(Glu). tRNA(Glu) + L-Glutamate + ATP <=> L-Glutamyl-tRNA(Glu) + Diphosphate + AMP (R05578, EC 6.1.1.17). Catalysed by glutamyl-tRNA synthetase: gltX (ACQYWY_05355).
Step 2: L-Glutamyl-tRNA(Glu) => (S)-4-Amino-5-oxopentanoate. L-Glutamyl-tRNA(Glu) + NADPH + H+ <=> (S)-4-Amino-5-oxopentanoate + tRNA(Glu) + NADP+ (R04109, EC 1.2.1.70). Catalysed by glutamyl-tRNA reductase: hemA (ACQYWY_11135).
Step 3: (S)-4-Amino-5-oxopentanoate => 5-Aminolevulinate. 5-Aminolevulinate <=> (S)-4-Amino-5-oxopentanoate (R02272, EC 5.4.3.8). Catalysed by glutamate-1-semialdehyde 2,1-aminomutase: hemL (ACQYWY_20075).
Step 4: 5-Aminolevulinate => Porphobilinogen. 2 5-Aminolevulinate <=> Porphobilinogen + 2 H2O (R00036, EC 4.2.1.24). Catalysed by porphobilinogen synthase: hemB (ACQYWY_14375).
Step 5: Porphobilinogen => Hydroxymethylbilane. 4 Porphobilinogen + H2O <=> Hydroxymethylbilane + 4 Ammonia (R00084, EC 2.5.1.61). Catalysed by hydroxymethylbilane synthase: hemC (ACQYWY_07845).
Step 6: Hydroxymethylbilane => Uroporphyrinogen III. Hydroxymethylbilane <=> Uroporphyrinogen III + H2O (R03165, EC 4.2.1.75). Catalysed by uroporphyrinogen-III synthase: ACQYWY_07850.
Step 7: Uroporphyrinogen III => Coproporphyrinogen III. Uroporphyrinogen III <=> Coproporphyrinogen III + 4 CO2 (R03197, EC 4.1.1.37). Catalysed by uroporphyrinogen decarboxylase: hemE (ACQYWY_18660).
Step 8: Coproporphyrinogen III => Protoporphyrinogen IX. Coproporphyrinogen III + Oxygen <=> Protoporphyrinogen IX + 2 CO2 + 2 H2O (R03220, EC 1.3.3.3). Catalysed by coproporphyrinogen III oxidase: hemF (ACQYWY_03190). Alternatively: Coproporphyrinogen III + 2 S-Adenosyl-L-methionine <=> Protoporphyrinogen IX + 2 CO2 + 2 L-Methionine + 2 5'-Deoxyadenosine (R06895, EC 1.3.98.3). Catalysed by oxygen-independent coproporphyrinogen III oxidase: hemN (ACQYWY_08815).
Step 9: Protoporphyrinogen IX => Protoporphyrin. Protoporphyrinogen IX + 3 Acceptor <=> Protoporphyrin + 3 Reduced acceptor (R12605, EC 1.3.99.-). Catalysed by protoporphyrinogen IX oxidase: ACQYWY_14370.
Step 10: Protoporphyrin => Heme. Protoporphyrin + Fe2+ <=> Heme + 2 H+ (R00310, EC 4.98.1.1). Catalysed by protoporphyrin/coproporphyrin ferrochelatase: hemH (ACQYWY_21445).

Cobalamin biosynthesis, cobyrinate a,c-diamide => cobalamin (module M00122, complete in this genome):
Step 1: Cob(II)yrinate a,c diamide => Adenosyl cobyrinate a,c diamide. 2 ATP + 2 Cob(II)yrinate a,c diamide + [Reduced NADPH---hemoprotein reductase] <=> 2 Triphosphate + 2 Adenosyl cobyrinate a,c diamide + [Oxidized NADPH---hemoprotein reductase] (R12184, EC 2.5.1.17). Catalysed by cob(I)alamin adenosyltransferase: ACQYWY_15765; cob(I)alamin adenosyltransferase: cobO (ACQYWY_08765).
Step 2: Adenosyl cobyrinate a,c diamide => Adenosyl cobyrinate hexaamide. Adenosyl cobyrinate a,c diamide + 4 L-Glutamine + 4 ATP + 4 H2O <=> Adenosyl cobyrinate hexaamide + 4 L-Glutamate + 4 Orthophosphate + 4 ADP (R05225, EC 6.3.5.10). Catalysed by adenosylcobyric acid synthase: ACQYWY_08735.
Step 3: Adenosyl cobyrinate hexaamide => Adenosyl cobinamide. ATP + Adenosyl cobyrinate hexaamide + (R)-1-Aminopropan-2-ol <=> ADP + Orthophosphate + Adenosyl cobinamide (R07302, EC 6.3.1.10). Catalysed by adenosylcobinamide-phosphate synthase: cbiB (ACQYWY_08755), ACQYWY_10440.
Step 4: Adenosyl cobinamide => Adenosyl cobinamide phosphate. Adenosyl cobinamide + ATP <=> Adenosyl cobinamide phosphate + ADP (R05221, EC 2.7.1.156). Catalysed by adenosylcobinamide kinase / adenosylcobinamide-phosphate guanylyltransferase: ACQYWY_08785. Alternatively: Adenosyl cobinamide + GTP <=> Adenosyl cobinamide phosphate + GDP (R06558, EC 2.7.1.156). Catalysed by adenosylcobinamide kinase / adenosylcobinamide-phosphate guanylyltransferase: ACQYWY_08785.
  Alternative to steps 3-4: Adenosyl cobyrinate hexaamide => Adenosyl cobinamide phosphate. Adenosyl cobyrinate hexaamide + D-1-Aminopropan-2-ol O-phosphate + ATP <=> Adenosyl cobinamide phosphate + ADP + Orthophosphate (R06529, EC 6.3.1.10). Catalysed by adenosylcobinamide-phosphate synthase: cbiB, ACQYWY_10440.
Step 5: Adenosyl cobinamide phosphate => Adenosine-GDP-cobinamide. Adenosyl cobinamide phosphate + GTP <=> Adenosine-GDP-cobinamide + Diphosphate (R05222, EC 2.7.7.62). Catalysed by adenosylcobinamide kinase / adenosylcobinamide-phosphate guanylyltransferase: ACQYWY_08785.
Step 6: New starting compound: Dimethylbenzimidazole => N1-(5-Phospho-alpha-D-ribosyl)-5,6-dimethylbenzimidazole. Nicotinate D-ribonucleotide + Dimethylbenzimidazole <=> Nicotinate + N1-(5-Phospho-alpha-D-ribosyl)-5,6-dimethylbenzimidazole + H+ (R04148, EC 2.4.2.21). Catalysed by nicotinate-nucleotide--dimethylbenzimidazole phosphoribosyltransferase: cobT (ACQYWY_08725).
Step 7: N1-(5-Phospho-alpha-D-ribosyl)-5,6-dimethylbenzimidazole => alpha-Ribazole. N1-(5-Phospho-alpha-D-ribosyl)-5,6-dimethylbenzimidazole + H2O <=> alpha-Ribazole + Orthophosphate (R04594, EC 3.1.3.73). Catalysed by alpha-ribazole phosphatase: ACQYWY_19640.
Step 8: Adenosine-GDP-cobinamide + alpha-Ribazole => Cobamide coenzyme. Cobamide coenzyme + GMP <=> Adenosine-GDP-cobinamide + alpha-Ribazole (R05223, EC 2.7.8.26). Catalysed by adenosylcobinamide-GDP ribazoletransferase: cobS (ACQYWY_19645).

Riboflavin biosynthesis, plants and bacteria, GTP => riboflavin/FMN/FAD (module M00125, complete in this genome):
Step 1: GTP => 2,5-Diamino-6-(5-phospho-D-ribosylamino)pyrimidin-4(3H)-one. GTP + 4 H2O <=> Formate + 2,5-Diamino-6-(5-phospho-D-ribosylamino)pyrimidin-4(3H)-one + 2 Orthophosphate (R00425, EC 3.5.4.25). Catalysed by GTP cyclohydrolase II: ribA (ACQYWY_06275); 3,4-dihydroxy 2-butanone 4-phosphate synthase / GTP cyclohydrolase II: ribBA (ACQYWY_07250).
Step 2: 2,5-Diamino-6-(5-phospho-D-ribosylamino)pyrimidin-4(3H)-one => 5-Amino-6-(5'-phosphoribosylamino)uracil. 2,5-Diamino-6-(5-phospho-D-ribosylamino)pyrimidin-4(3H)-one + H2O <=> 5-Amino-6-(5'-phosphoribosylamino)uracil + Ammonia (R03459, EC 3.5.4.26). Catalysed by diaminohydroxyphosphoribosylaminopyrimidine deaminase / 5-amino-6-(5-phosphoribosylamino)uracil reductase: ribD (ACQYWY_21330).
Step 3: 5-Amino-6-(5'-phosphoribosylamino)uracil => 5-Amino-6-(5'-phospho-D-ribitylamino)uracil. 5-Amino-6-(5'-phospho-D-ribitylamino)uracil + NADP+ <=> 5-Amino-6-(5'-phosphoribosylamino)uracil + NADPH + H+ (R03458, EC 1.1.1.193). Catalysed by diaminohydroxyphosphoribosylaminopyrimidine deaminase / 5-amino-6-(5-phosphoribosylamino)uracil reductase: ribD.
Step 4: 5-Amino-6-(5'-phospho-D-ribitylamino)uracil => 5-Amino-6-(1-D-ribitylamino)uracil. 5-Amino-6-(5'-phospho-D-ribitylamino)uracil + H2O <=> 5-Amino-6-(1-D-ribitylamino)uracil + Orthophosphate (R07280, EC 3.1.3.104). Catalysed by FMN hydrolase / 5-amino-6-(5-phospho-D-ribitylamino)uracil phosphatase: ACQYWY_21450.
Step 5: New starting compound: D-Ribulose 5-phosphate => L-3,4-Dihydroxybutan-2-one 4-phosphate. D-Ribulose 5-phosphate <=> L-3,4-Dihydroxybutan-2-one 4-phosphate + Formate (R07281, EC 4.1.99.12). Catalysed by 3,4-dihydroxy 2-butanone 4-phosphate synthase / GTP cyclohydrolase II: ribBA.
Step 6: 5-Amino-6-(1-D-ribitylamino)uracil + L-3,4-Dihydroxybutan-2-one 4-phosphate => 6,7-Dimethyl-8-(D-ribityl)lumazine. 5-Amino-6-(1-D-ribitylamino)uracil + L-3,4-Dihydroxybutan-2-one 4-phosphate <=> 6,7-Dimethyl-8-(D-ribityl)lumazine + 2 H2O + Orthophosphate (R04457, EC 2.5.1.78). Catalysed by 6,7-dimethyl-8-ribityllumazine synthase: ribH (ACQYWY_07255), ACQYWY_22620.
Step 7: 6,7-Dimethyl-8-(D-ribityl)lumazine => Riboflavin. 2 6,7-Dimethyl-8-(D-ribityl)lumazine <=> Riboflavin + 5-Amino-6-(1-D-ribitylamino)uracil (R00066, EC 2.5.1.9). Catalysed by riboflavin synthase: ACQYWY_07595, ACQYWY_08100.
Step 8: Riboflavin => FMN. ATP + Riboflavin <=> ADP + FMN (R00549, EC 2.7.1.26). Catalysed by riboflavin kinase / FMN adenylyltransferase: ACQYWY_10700.
Step 9: FMN => FAD. ATP + FMN <=> Diphosphate + FAD (R00161, EC 2.7.7.2). Catalysed by riboflavin kinase / FMN adenylyltransferase: ACQYWY_10700.

Tetrahydrofolate biosynthesis, GTP => THF (module M00126, complete in this genome):
Step 1: GTP => Formamidopyrimidine nucleoside triphosphate. GTP + H2O <=> Formamidopyrimidine nucleoside triphosphate (R00428, EC 3.5.4.16). Catalysed by GTP cyclohydrolase IA: folE (ACQYWY_11020).
Step 2: Formamidopyrimidine nucleoside triphosphate => 2,5-Diaminopyrimidine nucleoside triphosphate. Formamidopyrimidine nucleoside triphosphate + H2O <=> 2,5-Diaminopyrimidine nucleoside triphosphate + Formate (R05046, EC 3.5.4.16). Catalysed by GTP cyclohydrolase IA: folE.
Step 3: 2,5-Diaminopyrimidine nucleoside triphosphate <=> 2,5-Diamino-6-(5'-triphosphoryl-3',4'-trihydroxy-2'-oxopentyl)-amino-4-oxopyrimidine (R05048, EC 3.5.4.16). Catalysed by GTP cyclohydrolase IA: folE.
Step 4: 2,5-Diamino-6-(5'-triphosphoryl-3',4'-trihydroxy-2'-oxopentyl)-amino-4-oxopyrimidine => 7,8-Dihydroneopterin 3'-triphosphate. 7,8-Dihydroneopterin 3'-triphosphate + H2O <=> 2,5-Diamino-6-(5'-triphosphoryl-3',4'-trihydroxy-2'-oxopentyl)-amino-4-oxopyrimidine (R04639, EC 3.5.4.16). Catalysed by GTP cyclohydrolase IA: folE.
Step 5: 7,8-Dihydroneopterin 3'-triphosphate => Dihydroneopterin phosphate. 7,8-Dihydroneopterin 3'-triphosphate + H2O <=> Dihydroneopterin phosphate + Diphosphate (R04638, EC 3.6.1.67). Catalysed by dihydroneopterin triphosphate diphosphatase: nudB (ACQYWY_11030).
Step 6: Dihydroneopterin phosphate => 7,8-Dihydroneopterin. Reaction R04621. No gene is listed for this step.
  Alternative to steps 5-6: 7,8-Dihydroneopterin 3'-triphosphate => 7,8-Dihydroneopterin. 7,8-Dihydroneopterin 3'-triphosphate + 3 H2O <=> 7,8-Dihydroneopterin + 3 Orthophosphate (R04620, EC 3.1.3.1). Catalysed by alkaline phosphatase D: family.
Step 7: 7,8-Dihydroneopterin => 6-(Hydroxymethyl)-7,8-dihydropterin. 7,8-Dihydroneopterin <=> Glycolaldehyde + 6-(Hydroxymethyl)-7,8-dihydropterin (R03504, EC 4.1.2.25). Catalysed by 7,8-dihydroneopterin aldolase/epimerase/oxygenase: ACQYWY_18390.
Step 8: 6-(Hydroxymethyl)-7,8-dihydropterin => 6-Hydroxymethyl-7,8-dihydropterin diphosphate. ATP + 6-(Hydroxymethyl)-7,8-dihydropterin <=> AMP + 6-Hydroxymethyl-7,8-dihydropterin diphosphate (R03503, EC 2.7.6.3). Catalysed by 2-amino-4-hydroxy-6-hydroxymethyldihydropteridine diphosphokinase: folK (ACQYWY_22575).
Step 9: From the product of step 7: 6-(Hydroxymethyl)-7,8-dihydropterin => Dihydropteroate. 6-(Hydroxymethyl)-7,8-dihydropterin + 4-Aminobenzoate <=> Dihydropteroate + H2O (R03066, EC 2.5.1.15). Catalysed by dihydropteroate synthase: folP (ACQYWY_05750).
Step 10: From the product of step 8: 6-Hydroxymethyl-7,8-dihydropterin diphosphate => Dihydropteroate. 6-Hydroxymethyl-7,8-dihydropterin diphosphate + 4-Aminobenzoate <=> Diphosphate + Dihydropteroate (R03067, EC 2.5.1.15). Catalysed by dihydropteroate synthase: folP.
Step 11: Dihydropteroate => Dihydrofolate. ATP + Dihydropteroate + L-Glutamate <=> ADP + Orthophosphate + Dihydrofolate (R02237, EC 6.3.2.12, 6.3.2.17). Catalysed by dihydrofolate synthase / folylpolyglutamate synthase: folC (ACQYWY_05380).
Step 12: Dihydrofolate <=> Tetrahydrofolate. Tetrahydrofolate + NAD+ <=> Dihydrofolate + NADH + H+ (R00936, EC 1.5.1.3). Catalysed by dihydrofolate reductase: ACQYWY_02805. Alternatively: Tetrahydrofolate + NADP+ <=> Dihydrofolate + NADPH + H+ (R00939, EC 1.5.1.3). Catalysed by dihydrofolate reductase: ACQYWY_02805.

Pyrimidine ribonucleotide biosynthesis, UMP => UDP/UTP,CDP/CTP (module M00052, complete in this genome):
Step 1: UMP <=> UDP. ATP + UMP <=> ADP + UDP (R00158, EC 2.7.4.22). Catalysed by uridylate kinase: pyrH (ACQYWY_05870).
Step 2: UDP <=> UTP. ATP + UDP <=> ADP + UTP (R00156, EC 2.7.4.6). Catalysed by nucleoside-diphosphate kinase: ndk (ACQYWY_01510).
Step 3: UTP => CTP. ATP + UTP + Ammonia <=> ADP + Orthophosphate + CTP (R00571, EC 6.3.4.2). Catalysed by CTP synthase: ACQYWY_02650. Alternatively: ATP + UTP + L-Glutamine + H2O <=> ADP + Orthophosphate + CTP + L-Glutamate (R00573, EC 6.3.4.2). Catalysed by CTP synthase: ACQYWY_02650.
Step 4: CTP <=> CDP. ATP + CDP <=> ADP + CTP (R00570, EC 2.7.4.6). Catalysed by nucleoside-diphosphate kinase: ndk.

Coenzyme A biosynthesis, pantothenate => CoA (module M00120, complete in this genome):
Step 1: Pantothenate => D-4'-Phosphopantothenate. ATP + Pantothenate <=> ADP + D-4'-Phosphopantothenate (R03018, EC 2.7.1.33). Catalysed by type III pantothenate kinase: ACQYWY_12630.
Step 2: D-4'-Phosphopantothenate => (R)-4'-Phosphopantothenoyl-L-cysteine. CTP + D-4'-Phosphopantothenate + L-Cysteine <=> CMP + Diphosphate + (R)-4'-Phosphopantothenoyl-L-cysteine (R04231, EC 6.3.2.5). Catalysed by phosphopantothenoylcysteine decarboxylase / phosphopantothenate---cysteine ligase: coaBC (ACQYWY_02655).
Step 3: (R)-4'-Phosphopantothenoyl-L-cysteine => Pantetheine 4'-phosphate. (R)-4'-Phosphopantothenoyl-L-cysteine <=> Pantetheine 4'-phosphate + CO2 (R03269, EC 4.1.1.36). Catalysed by phosphopantothenoylcysteine decarboxylase / phosphopantothenate---cysteine ligase: coaBC.
Step 4: Pantetheine 4'-phosphate => Dephospho-CoA. ATP + Pantetheine 4'-phosphate <=> Diphosphate + Dephospho-CoA (R03035, EC 2.7.7.3). Catalysed by pantetheine-phosphate adenylyltransferase: coaD (ACQYWY_20715).
Step 5: Dephospho-CoA => CoA. ATP + Dephospho-CoA <=> ADP + CoA (R00130, EC 2.7.1.24). Catalysed by dephospho-CoA kinase: coaE (ACQYWY_11220).

Molybdenum cofactor biosynthesis, GTP => molybdenum cofactor (module M00880, complete in this genome):
Step 1: GTP => (8S)-3',8-Cyclo-7,8-dihydroguanosine 5'-triphosphate. GTP + S-Adenosyl-L-methionine + Reduced acceptor <=> (8S)-3',8-Cyclo-7,8-dihydroguanosine 5'-triphosphate + 5'-Deoxyadenosine + L-Methionine + Acceptor (R09394, EC 4.1.99.22). Catalysed by GTP 3',8-cyclase: moaA (ACQYWY_03830).
Step 2: (8S)-3',8-Cyclo-7,8-dihydroguanosine 5'-triphosphate => Precursor Z. (8S)-3',8-Cyclo-7,8-dihydroguanosine 5'-triphosphate + H2O <=> Precursor Z + Diphosphate (R11372, EC 4.6.1.17). Catalysed by cyclic pyranopterin monophosphate synthase: moaC (ACQYWY_17225).
Step 3: Precursor Z => Molybdopterin. Precursor Z + 2 Thiocarboxy-[sulfur-carrier protein] <=> Molybdopterin + 2 Sulfur-carrier protein (R09395, EC 2.8.1.12). Catalysed by molybdopterin synthase catalytic subunit: moaE (ACQYWY_21285).
Step 4: Molybdopterin => Adenylated molybdopterin. ATP + Molybdopterin <=> Diphosphate + Adenylated molybdopterin (R09726, EC 2.7.7.75). Catalysed by molybdopterin adenylyltransferase: mog (ACQYWY_08115).
Step 5: Adenylated molybdopterin => Molybdoenzyme molybdenum cofactor. Adenylated molybdopterin + Molybdate <=> Molybdoenzyme molybdenum cofactor + AMP + H2O (R09735, EC 2.10.1.1). Catalysed by molybdopterin molybdotransferase: ACQYWY_21265.

Adenine ribonucleotide biosynthesis, IMP => ADP,ATP (module M00049, complete in this genome):
Step 1: IMP => N6-(1,2-Dicarboxyethyl)-AMP. GTP + IMP + L-Aspartate <=> GDP + Orthophosphate + N6-(1,2-Dicarboxyethyl)-AMP (R01135, EC 6.3.4.4). Catalysed by adenylosuccinate synthase: ACQYWY_01580.
Step 2: N6-(1,2-Dicarboxyethyl)-AMP => AMP. N6-(1,2-Dicarboxyethyl)-AMP <=> Fumarate + AMP (R01083, EC 4.3.2.2). Catalysed by adenylosuccinate lyase: purB (ACQYWY_17260).
Step 3: AMP => ADP. ATP + AMP <=> 2 ADP (R00127, EC 2.7.4.3). Catalysed by adenylate kinase: adk (ACQYWY_02305).
Step 4: ADP => ATP. ATP + NDP <=> ADP + Nucleoside triphosphate (R00331, EC 2.7.4.6). Catalysed by nucleoside-diphosphate kinase: ndk.

Lipoic acid biosynthesis, plants and bacteria, octanoyl-ACP => dihydrolipoyl-E2/H (module M00881, complete in this genome):
Step 1: Octanoyl-[acp] => [Lipoyl-carrier protein E2]-N6-octanoyl-L-lysine. Octanoyl-[acp] + Lipoyl-carrier protein E2 <=> [Lipoyl-carrier protein E2]-N6-octanoyl-L-lysine + Acyl-carrier protein (R12427, EC 2.3.1.181). Catalysed by lipoyl(octanoyl) transferase: lipB (ACQYWY_14220).
Step 2: [Lipoyl-carrier protein E2]-N6-octanoyl-L-lysine => Enzyme N6-(dihydrolipoyl)lysine. [Lipoyl-carrier protein E2]-N6-octanoyl-L-lysine + [Fe-S] cluster scaffold protein carrying a [4Fe-4S]2+ cluster + 2 S-Adenosyl-L-methionine + 2 Reduced [2Fe-2S] ferredoxin + 8 H+ <=> Enzyme N6-(dihydrolipoyl)lysine + [Fe-S] cluster scaffold protein + 2 Hydrogen sulfide + 4 Fe2+ + 2 L-Methionine + 2 5'-Deoxyadenosine + 2 Oxidized [2Fe-2S] ferredoxin (R12423, EC 2.8.1.8). Catalysed by lipoyl synthase: lipA (ACQYWY_14225).
Step 3: From the substrate of step 1: Octanoyl-[acp] => [Glycine cleavage system H]-N6-octanoyl-L-lysine. Octanoyl-[acp] + Glycine cleavage system H <=> [Glycine cleavage system H]-N6-octanoyl-L-lysine + Acyl-carrier protein (R12428, EC 2.3.1.181). Catalysed by lipoyl(octanoyl) transferase: lipB.
Step 4: [Glycine cleavage system H]-N6-octanoyl-L-lysine => Dihydrolipoylprotein. [Glycine cleavage system H]-N6-octanoyl-L-lysine + [Fe-S] cluster scaffold protein carrying a [4Fe-4S]2+ cluster + 2 S-Adenosyl-L-methionine + 2 Reduced [2Fe-2S] ferredoxin + 8 H+ <=> Dihydrolipoylprotein + [Fe-S] cluster scaffold protein + 2 Hydrogen sulfide + 4 Fe2+ + 2 L-Methionine + 2 5'-Deoxyadenosine + 2 Oxidized [2Fe-2S] ferredoxin (R12424, EC 2.8.1.8). Catalysed by lipoyl synthase: lipA.

Glutathione biosynthesis, glutamate => glutathione (module M00118, complete in this genome):
Step 1: L-Glutamate => gamma-L-Glutamyl-L-cysteine. ATP + L-Glutamate + L-Cysteine <=> ADP + Orthophosphate + gamma-L-Glutamyl-L-cysteine (R00894, EC 6.3.2.2). Catalysed by glutamate---cysteine ligase: gshA (ACQYWY_07235), gshA (ACQYWY_13660).
Step 2: gamma-L-Glutamyl-L-cysteine => Glutathione. ATP + gamma-L-Glutamyl-L-cysteine + Glycine <=> ADP + Orthophosphate + Glutathione (R00497, EC 6.3.2.3). Catalysed by glutathione synthase: gshB (ACQYWY_13645).

Cobalamin biosynthesis, aerobic, uroporphyrinogen III => precorrin 2 => cobyrinate a,c-diamide (module M00925, partly present):
Step 1: Uroporphyrinogen III => Precorrin 2. 2 S-Adenosyl-L-methionine + Uroporphyrinogen III <=> 2 S-Adenosyl-L-homocysteine + Precorrin 2 (R03194, EC 2.1.1.107). Catalysed by uroporphyrin-III C-methyltransferase: cobA (ACQYWY_22795); uroporphyrin-III C-methyltransferase: ACQYWY_07855.
Step 2: Precorrin 2 => Precorrin 3A. S-Adenosyl-L-methionine + Precorrin 2 <=> S-Adenosyl-L-homocysteine + Precorrin 3A + H+ (R03948, EC 2.1.1.130). Catalysed by precorrin-2/cobalt-factor-2 C20-methyltransferase: cobI (ACQYWY_19070).
Step 3: Precorrin 3A => Precorrin 3B. Precorrin 3A + Oxygen + NADH + H+ <=> Precorrin 3B + NAD+ + H2O (R05217, EC 1.14.13.83). Catalysed by precorrin-3B synthase: cobG (ACQYWY_19080).
Step 4: Precorrin 3B => Precorrin 4. S-Adenosyl-L-methionine + Precorrin 3B <=> S-Adenosyl-L-homocysteine + Precorrin 4 (R05180, EC 2.1.1.131). Catalysed by precorrin-3B C17-methyltransferase / cobalt-factor III methyltransferase: cobJ (ACQYWY_19065).
Step 5: Precorrin 4 => Precorrin 5. S-Adenosyl-L-methionine + Precorrin 4 <=> S-Adenosyl-L-homocysteine + Precorrin 5 (R05181, EC 2.1.1.133). Catalysed by precorrin-4/cobalt-precorrin-4 C11-methyltransferase: cobM (ACQYWY_19045).
Step 6: Precorrin 5 => Precorrin 6X. Precorrin 6X + Acetate + S-Adenosyl-L-homocysteine <=> Precorrin 5 + S-Adenosyl-L-methionine + H2O (R05219, EC 2.1.1.152). Catalysed by precorrin-6A synthase: cobF (ACQYWY_19040).
Step 7: Precorrin 6X => Precorrin 6Y. Precorrin 6Y + NADP+ <=> Precorrin 6X + NADPH + H+ (R05150, EC 1.3.1.54). Catalysed by precorrin-6A/cobalt-precorrin-6A reductase: ACQYWY_19060.
Step 8: Precorrin 6Y => Precorrin 8X. 2 S-Adenosyl-L-methionine + Precorrin 6Y <=> 2 S-Adenosyl-L-homocysteine + Precorrin 8X + CO2 (R05149, EC 2.1.1.132). Catalysed by precorrin-6B C5,15-methyltransferase / cobalt-precorrin-6B C5,C15-methyltransferase: cbiE (ACQYWY_19055).
Step 9: Precorrin 8X <=> Hydrogenobyrinate (R05177, EC 5.4.99.61). Catalysed by precorrin-8X/cobalt-precorrin-8 methylmutase: ACQYWY_19075.
Step 10: Hydrogenobyrinate => Hydrogenobyrinate a,c diamide. Hydrogenobyrinate + 2 L-Glutamine + 2 ATP + 2 H2O <=> Hydrogenobyrinate a,c diamide + 2 Orthophosphate + 2 L-Glutamate + 2 ADP (R05224, EC 6.3.5.9). Catalysed by cobyrinic acid a,c-diamide synthase: ACQYWY_08790.
Step 11: Hydrogenobyrinate a,c diamide => Cob(II)yrinate a,c diamide. Hydrogenobyrinate a,c diamide + Cobalt ion + ATP + H2O <=> Cob(II)yrinate a,c diamide + Orthophosphate + ADP + H+ (R05227, EC 6.6.1.2). Catalysed by cobaltochelatase CobN: cobN (ACQYWY_06150).

Cobalamin biosynthesis, anaerobic, uroporphyrinogen III => sirohydrochlorin => cobyrinate a,c-diamide (module M00924, partly present):
Step 1: Uroporphyrinogen III => Precorrin 2. Reaction R03194 (cobA, ACQYWY_07855), as in step 1 of module M00925.
Step 2: Precorrin 2 => Sirohydrochlorin. Reaction R03947. No gene is listed for this step.
Step 3: Sirohydrochlorin => Cobalt-sirohydrochlorin. Sirohydrochlorin + Cobalt ion <=> Cobalt-sirohydrochlorin + 2 H+ (R05807, EC 4.99.1.3). Catalysed by sirohydrochlorin cobaltochelatase: ACQYWY_03225.
Step 4: Cobalt-sirohydrochlorin => Cobalt-factor III. Cobalt-sirohydrochlorin + S-Adenosyl-L-methionine <=> Cobalt-factor III + S-Adenosyl-L-homocysteine (R05808, EC 2.1.1.151). Catalysed by precorrin-2/cobalt-factor-2 C20-methyltransferase: cobI.
Step 5: Cobalt-factor III => Cobalt-precorrin 4. S-Adenosyl-L-methionine + Cobalt-factor III + Reduced acceptor <=> S-Adenosyl-L-homocysteine + Cobalt-precorrin 4 + Acceptor (R11580, EC 2.1.1.272). Catalysed by precorrin-3B C17-methyltransferase / cobalt-factor III methyltransferase: cobJ.
Step 6: Cobalt-precorrin 4 => Cobalt-precorrin 5A. Cobalt-precorrin 4 + S-Adenosyl-L-methionine <=> Cobalt-precorrin 5A + S-Adenosyl-L-homocysteine (R05810, EC 2.1.1.271). Catalysed by precorrin-4/cobalt-precorrin-4 C11-methyltransferase: cobM.
Step 7: Cobalt-precorrin 5A => Cobalt-precorrin 5B. Cobalt-precorrin 5A + H2O <=> Cobalt-precorrin 5B + Acetaldehyde (R07772, EC 3.7.1.12). Catalysed by cobalt-precorrin 5A hydrolase: ACQYWY_19050.
Step 8: Cobalt-precorrin 5B => Cobalt-precorrin 6. Reaction R07773. No gene is listed for this step.
Step 9: Cobalt-precorrin 6 => Cobalt-dihydro-precorrin 6. Cobalt-precorrin 6 + NADH + H+ <=> Cobalt-dihydro-precorrin 6 + NAD+ (R05812, EC 1.3.1.106). Catalysed by precorrin-6A/cobalt-precorrin-6A reductase: ACQYWY_19060.
Step 10: Cobalt-dihydro-precorrin 6 => Cobalt-precorrin 7. Cobalt-dihydro-precorrin 6 + S-Adenosyl-L-methionine <=> Cobalt-precorrin 7 + S-Adenosyl-L-homocysteine + CO2 (R07774, EC 2.1.1.196). Catalysed by precorrin-6B C5,15-methyltransferase / cobalt-precorrin-6B C5,C15-methyltransferase: cbiE.
Step 11: Cobalt-precorrin 7 => Cobalt-precorrin 8. Cobalt-precorrin 7 + S-Adenosyl-L-methionine <=> Cobalt-precorrin 8 + S-Adenosyl-L-homocysteine (R07775, EC 2.1.1.289). Catalysed by precorrin-6B C5,15-methyltransferase / cobalt-precorrin-6B C5,C15-methyltransferase: cbiE.
Step 12: Cobalt-precorrin 8 <=> Cobyrinate (R05814, EC 5.4.99.60). Catalysed by precorrin-8X/cobalt-precorrin-8 methylmutase: ACQYWY_19075.
